One subsystem of v4.1.2 (Halion1/dFBA-Y.lipo), a genome-scale metabolic model of Yarrowia lipolytica: 35 reactions and 41 genes.

- 2 acetyl-CoA -> acetoacetyl-CoA + CoA in the cytoplasm. acetyl-CoA C-acetyltransferase (EC 2.3.1.9), encoded by YALI0B08536g or YALI0E11099g.
- 2 hydrogen peroxide -> 2 H2O + oxygen in the cytoplasm. catalase (EC 1.11.1.6), encoded by YALI0E34265g or YALI0E34749g or YALI0F30987g. PMID 3536508.
- 2 hydrogen peroxide -> 2 H2O + oxygen in the peroxisome. catalase (EC 1.11.1.6), encoded by YALI0E34265g or YALI0E34749g or YALI0F30987g. PMID 9931255.
- citrate <-> cis-aconitate + H2O in the cytoplasm. citrate to cis-aconitate(3-), cytoplasmic (EC 4.2.1.3), encoded by YALI0D09361g or YALI0E14949g. PMID 15975908. KEGG R01325.
- cis-aconitate + H2O <-> isocitrate in the cytoplasm. cis-aconitate(3-) to isocitrate (EC 4.2.1.3), encoded by YALI0D09361g or YALI0E14949g. PMID 15975908.
- isocitrate -> glyoxylate + succinate in the cytoplasm. isocitrate lyase (EC 4.1.3.1, 4.1.3.30), encoded by YALI0C16885g or YALI0F31999g. KEGG R00479.
- glyoxylate + L-alanine -> L-glycine + pyruvate in the cytoplasm. alanine glyoxylate aminotransferase (EC 2.6.1.44), encoded by YALI0E16643g. KEGG R00369. Reaction included due to bidirectional BLAST with S. cerevisiae gene, added by getModelFromHomology
- L-serine + THF <-> 5,10-methylenetetrahydrofolate + H2O + L-glycine in the cytoplasm. glycine hydroxymethyltransferase (EC 2.1.2.1), encoded by YALI0D22484g or YALI0E16346g. PMID 8852837. KEGG R00945.
- acetyl-CoA + glyoxylate + H2O -> (S)-malate + CoA + H+ in the cytoplasm. malate synthase (EC 2.3.3.9), encoded by YALI0D19140g or YALI0E15708g. KEGG R00472.
- (S)-malate + NAD <-> H+ + NADH + oxaloacetate in the cytoplasm. malate dehydrogenase, cytoplasmic (EC 1.1.1.37), encoded by YALI0E14190g. PMID 11914276. KEGG R00342. Reaction included due to bidirectional BLAST with S. cerevisiae gene, added by getModelFromHomology
- ammonium + ATP + L-glutamate -> ADP + H+ + L-glutamine + phosphate in the cytoplasm. glutamine synthetase (EC 6.3.1.2), encoded by YALI0F00506g. PMID 9611819. Reaction included due to bidirectional BLAST with S. cerevisiae gene, added by getModelFromHomology
- L-serine + THF <-> 5,10-methylenetetrahydrofolate + H2O + L-glycine in the mitochondrion. glycine hydroxymethyltransferase (EC 2.1.2.1), encoded by YALI0D22484g or YALI0E16346g. PMID 22672422, 8852837. KEGG R00945.
- L-glycine + NAD + THF -> 5,10-methylenetetrahydrofolate + ammonium + CO2 + NADH in the mitochondrion. glycine cleavage system (EC 1.4.4.2, 1.8.1.4, 2.1.2.10), encoded by YALI0E00242g and YALI0F02849g and YALI0D20768g and YALI0A09856g. Reaction included due to orthology and bidirectional BLAST with S. cerevisiae gene, added by getModelFromHomology, manual curated grRules
- H+ + L-glycine + lipoamide -> CO2 + S(8)-aminomethyldihydrolipoamide in the mitochondrion. glycine-cleavage complex (lipoamide) (EC 1.4.4.2, 1.8.1.4, 2.1.2.10), encoded by YALI0E00242g and YALI0F02849g and YALI0D20768g and YALI0A09856g. Reaction included due to orthology and bidirectional BLAST with S. cerevisiae gene, added by getModelFromHomology, manual curated grRules
- S(8)-aminomethyldihydrolipoamide + THF -> 5,10-methylenetetrahydrofolate + ammonium + dihydrolipoamide in the mitochondrion. glycine-cleavage system (lipoamide) (EC 1.4.4.2, 1.8.1.4, 2.1.2.10), encoded by YALI0E00242g and YALI0F02849g and YALI0D20768g and YALI0A09856g. Reaction included due to orthology and bidirectional BLAST with S. cerevisiae gene, added by getModelFromHomology, manual curated grRules
- dihydrolipoamide + NAD -> H+ + lipoamide + NADH in the mitochondrion. glycine-cleavage complex (lipoamide) (EC 1.2.4.2, 1.4.4.2, 1.8.1.4, 2.1.2.10, 2.3.1.61), encoded by YALI0E00242g and YALI0F02849g and YALI0D20768g and YALI0A09856g. KEGG R01698. Reaction included due to orthology and bidirectional BLAST with S. cerevisiae gene, added by getModelFromHomology, manual curated grRules
- 2-oxoglutarate + H+ + lipoamide -> CO2 + S(8)-succinyldihydrolipoamide in the mitochondrion. oxoglutarate dehydrogenase (lipoamide) (EC 1.2.4.2, 1.8.1.4, 2.3.1.61), encoded by YALI0E16929g and YALI0D20768g and YALI0E33517g. PMID 10224250. Reaction included due to bidirectional BLAST with S. cerevisiae gene, added by getModelFromHomology
- CoA + S(8)-succinyldihydrolipoamide -> dihydrolipoamide + succinyl-CoA in the mitochondrion. oxoglutarate dehydrogenase (dihydrolipoamide S-succinyltransferase) (EC 1.2.4.2, 1.8.1.4, 2.3.1.61), encoded by YALI0E16929g and YALI0D20768g and YALI0E33517g. PMID 2178788. Reaction included due to bidirectional BLAST with S. cerevisiae gene, added by getModelFromHomology
- H+ + L-glycine + lipoylprotein -> CO2 + S(8)-aminomethyldihydrolipoylprotein in the mitochondrion. glycine-cleavage complex (lipoylprotein) (EC 1.4.4.2, 1.8.1.4, 2.1.2.10), encoded by YALI0E00242g and YALI0F02849g and YALI0D20768g and YALI0A09856g. KEGG R03425. Reaction included due to orthology and bidirectional BLAST with S. cerevisiae gene, added by getModelFromHomology, manual curated grRules
- S(8)-aminomethyldihydrolipoylprotein + THF -> 5,10-methylenetetrahydrofolate + ammonium + dihydrolipoylprotein in the mitochondrion. glycine-cleavage complex (lipoylprotein) (EC 1.4.4.2, 1.8.1.4, 2.1.2.10), encoded by YALI0E00242g and YALI0F02849g and YALI0D20768g and YALI0A09856g. Reaction included due to orthology and bidirectional BLAST with S. cerevisiae gene, added by getModelFromHomology, manual curated grRules
- dihydrolipoylprotein + NAD -> H+ + lipoylprotein + NADH in the mitochondrion. glycine-cleavage complex (lipoylprotein) (EC 1.4.4.2, 1.8.1.4, 2.1.2.10), encoded by YALI0E00242g and YALI0F02849g and YALI0D20768g and YALI0A09856g. KEGG R03815. Reaction included due to orthology and bidirectional BLAST with S. cerevisiae gene, added by getModelFromHomology, manual curated grRules
- (S)-malate + NAD <-> H+ + NADH + oxaloacetate in the mitochondrion. malate dehydrogenase (EC 1.1.1.37), encoded by YALI0D16753g or YALI0E14190g. PMID 9175438. KEGG R00342.
- H2O + oxaloacetate + propionyl-CoA -> 2-methylcitrate + CoA + H+ in the mitochondrion. 2-methylcitrate synthase (EC 2.3.3.1), encoded by YALI0E00638g or YALI0E02684g. PMID 16332871. KEGG R00931.
- acetyl-CoA + H2O + oxaloacetate -> citrate + CoA + H+ in the mitochondrion. citrate synthase (EC 2.3.3.1), encoded by YALI0E00638g or YALI0E02684g. PMID 9140965. Reaction included due to orthology and bidirectional BLAST with S. cerevisiae gene, added by getModelFromHomology
- citrate <-> cis-aconitate + H2O in the mitochondrion. citrate to cis-aconitate(3-) (EC 4.2.1.3), encoded by YALI0D09361g or YALI0E14949g. PMID 21623372. KEGG R01325.
- cis-aconitate + H2O <-> isocitrate in the mitochondrion. cis-aconitate(3-) to isocitrate (EC 4.2.1.3), encoded by YALI0D09361g or YALI0E14949g. PMID 21623372. KEGG R01900.
- acetyl-CoA + glyoxylate + H2O -> (S)-malate + CoA + H+ in the peroxisome. malate synthase (EC 2.3.3.9), encoded by YALI0D19140g or YALI0E15708g. PMID 11846793. KEGG R00472.
- (S)-malate + NAD <-> H+ + NADH + oxaloacetate in the peroxisome. malate dehydrogenase, peroxisomal (EC 1.1.1.37), encoded by YALI0D16753g or YALI0E14190g. PMID 9175438. KEGG R00342. Reaction included due to bidirectional BLAST with S. cerevisiae gene, added by getModelFromHomology
- acetyl-CoA + H2O + oxaloacetate -> CoA + H+ + citrate in the peroxisome. citrate synthase, peroxisomal (EC 2.3.3.16), encoded by YALI0E00638g or YALI0E02684g. PMID 10587442. Reaction included due to bidirectional BLAST with S. cerevisiae gene, added by getModelFromHomology
- (2S,3R)-3-hydroxybutane-1,2,3-tricarboxylic acid -> pyruvate + succinate in the mitochondrion. methylisocitrate lyase (EC 4.1.3.30), encoded by YALI0C16885g or YALI0F31999g. PMID 16332871. KEGG R00409.
- CoA + NAD + pyruvate -> acetyl-CoA + CO2 + NADH in the mitochondrion. pyruvate dehydrogenase (EC 1.2.4.1, 1.8.1.4, 2.3.1.12), encoded by YALI0E27005g and YALI0F20702g and YALI0D20768g and YALI0B09845g and YALI0D23683g. PMID 8433986. KEGG R00209. Reaction included due to orthology and bidirectional BLAST with S. cerevisiae gene, added by getModelFromHomology, manual curated grRules
- 2 acetyl-CoA -> acetoacetyl-CoA + CoA in the mitochondrion. acetyl-CoA C-acetyltransferase (EC 2.3.1.9), encoded by YALI0B08536g or YALI0E11099g.
- H2O + N-formyl-L-kynurenine -> formate + H+ + L-kynurenine in the cytoplasm. N-formyl-L-kynurenine amidohydrolase (EC 3.5.1.9), encoded by YALI0C06732g or YALI0E03806g. PMID 18205391. KEGG R01959. Reaction included due to orthology with S. cerevisiae gene, added by getModelFromHomology
- formate + NAD -> CO2 + NADH in the cytoplasm. formate dehydrogenase (EC 1.2.1.2), encoded by YALI0A12353g or YALI0B19976g or YALI0B22506g or YALI0C08074g or YALI0C14344g or YALI0E14256g or YALI0E15840g or YALI0F13937g or YALI0F15983g or YALI0F28765g. KEGG R00519. Reaction included due to bidirectional BLAST with S. cerevisiae gene, added by getModelFromHomology
- 5,10-methenyl-THF + H2O -> 5-formyltetrahydrofolic acid + H+ in the mitochondrion. tetrahydrofolate aminomethyltransferase (EC 1.4.4.2, 1.8.1.4, 2.1.2.10), encoded by YALI0E00242g and YALI0F02849g and YALI0D20768g and YALI0A09856g. Reaction included due to orthology and bidirectional BLAST with S. cerevisiae gene, added by getModelFromHomology, manual curated grRules

Genes: YALI0E00638g, YALI0E02684g, YALI0B08536g, YALI0E11099g, YALI0E16643g, YALI0E34265g, YALI0E34749g, YALI0F30987g, YALI0D09361g, YALI0E14949g, YALI0A12353g, YALI0B19976g, YALI0B22506g, YALI0C08074g, YALI0C14344g, YALI0E14256g, YALI0E15840g, YALI0F13937g, YALI0F15983g, YALI0F28765g, YALI0F00506g, YALI0E00242g, YALI0F02849g, YALI0D20768g, YALI0A09856g, YALI0D22484g, YALI0E16346g, YALI0C16885g, YALI0F31999g, YALI0D16753g, YALI0E14190g, YALI0D19140g, YALI0E15708g, YALI0C06732g, YALI0E03806g, YALI0E16929g, YALI0E33517g, YALI0E27005g, YALI0F20702g, YALI0B09845g, YALI0D23683g

Subsystem: Glyoxylate and dicarboxylate metabolism